One subsystem of Nostoc-punctiforme (paromita98/RECONSTRUCTION-OF-GENOME-SCALE-METABOLIC-MODEL), a genome-scale metabolic model of Nostoc punctiforme: 5 reactions and 2 genes.

- Maltose + Amylotriose <=> D-Glucose + Maltotetraose in the cytosol. Amylomaltase (maltotriose) (EC 2.4.1.25, 2.4.1.3), encoded by NC_010628_1_7182824_7184314. MetaNetX MNXR95800.
- Maltose + Maltotetraose <=> D-Glucose + Maltopentaose in the cytosol. Amylomaltase (maltotetraose) (EC 2.4.1.25, 2.4.1.3), encoded by NC_010628_1_7182824_7184314. MetaNetX MNXR95801.
- Maltose + Maltopentaose <=> D-Glucose + Maltohexaose in the cytosol. Amylomaltase (maltopentaose) (EC 2.4.1.25, 2.4.1.3), encoded by NC_010628_1_7182824_7184314. MetaNetX MNXR95802.
- Maltose + Maltohexaose <=> D-Glucose + Maltoheptaose in the cytosol. Amylomaltase (maltohexaose) (EC 2.4.1.25, 2.4.1.3), encoded by NC_010628_1_7182824_7184314. MetaNetX MNXR95803.
- H2O + Glycogen => Maltose + Amylotriose in the extracellular space. debranching enzyme, glycogen α-1,6-glucanohydrolase (EC 3.2.1.68), encoded by NC_010628_1_5842464_5840389.

Genes: NC_010628_1_7182824_7184314, NC_010628_1_5842464_5840389

Subsystem: starch degradation II